iML1515 with pDNA synthesis and sink reactions. (Gotsmy/FBA-Hyb): Transport, Outer Membrane Porin (part 1 of 2)
Organism: Escherichia coli str. K-12 substr. MG1655
276 reactions and 9 genes.
The model file names no subsystems; reactions are grouped by the subsystem or pathway that their identifiers have in BiGG, VMH, KEGG or MetaCyc, so a group may be only a fragment of its pathway.

reaction | equation | compartment | EC | gene rule | PMID
Meso-2,6-Diaminoheptanedioate transport via diffusion (extracellular to periplasm) | Meso-2,6-Diaminoheptanedioate [extracellular space] <=> Meso-2,6-Diaminoheptanedioate [periplasm] | several | - | phoE or ompF or ompN or ompC | -
3-hydroxycinnamic acid transport via diffusion (extracellular to periplasm) | 3-hydroxycinnamic acid [extracellular space] <=> 3-hydroxycinnamic acid [periplasm] | several | - | phoE or ompF or ompN or ompC | -
3-(3-hydroxyphenyl)propionate transport via diffusion (extracellular to periplasm) | 3-(3-hydroxy-phenyl)propionate [extracellular space] <=> 3-(3-hydroxy-phenyl)propionate [periplasm] | several | - | ompF or ompN or ompC or phoE | -
Acetate transport via diffusion (extracellular to periplasm) | Acetate [extracellular space] <=> Acetate [periplasm] | several | - | phoE or ompF or ompN or ompC | -
Acetaldehyde transport via diffusion (extracellular to periplasm) | Acetaldehyde [extracellular space] <=> Acetaldehyde [periplasm] | several | - | phoE or ompF or ompN or ompC | -
N-acetyl-D-mannosamine transport via diffusion (extracellular to periplasm) | N-Acetyl-D-mannosamine [extracellular space] <=> N-Acetyl-D-mannosamine [periplasm] | several | - | ompC or phoE or ompF or ompN | -
N-acetylmuramate transport via diffusion (extracellular to periplasm) | N-Acetylmuramate [extracellular space] => N-Acetylmuramate [periplasm] | several | - | phoE or ompF or ompN or ompC | -
L-glutamate transport via diffusion (extracellular to periplasm) | L-Glutamate [extracellular space] <=> L-Glutamate [periplasm] | several | - | phoE or ompF or ompN or ompC | -
Glycine transport via diffusion (extracellular to periplasm) | Glycine [extracellular space] <=> Glycine [periplasm] | several | - | phoE or ompF or ompN or ompC | -
Glyceraldehyde transport via diffusion (extracellular to periplasm) | D-Glyceraldehyde [extracellular space] <=> D-Glyceraldehyde [periplasm] | several | - | phoE or ompF or ompN or ompC | -
Glycine betaine transport via diffusion (extracellular to periplasm) | Glycine betaine [extracellular space] <=> Glycine betaine [periplasm] | several | - | phoE or ompF or ompN or ompC | -
Glycerol transport via diffusion (extracellular to periplasm) | Glycerol [extracellular space] <=> Glycerol [periplasm] | several | - | phoE or ompF or ompN or ompC | -
Glycerol-3-phosphate transport via diffusion (extracellular to periplasm) | Glycerol 3-phosphate [extracellular space] <=> Glycerol 3-phosphate [periplasm] | several | - | phoE or ompF or ompN or ompC | -
Glycolate transport via diffusion (extracellular to periplasm) | Glycolate [extracellular space] <=> Glycolate [periplasm] | several | - | phoE or ompF or ompN or ompC | -
GTP transport via diffusion (extracellular to periplasm) | GTP [extracellular space] <=> GTP [periplasm] | several | - | ompN or ompC or phoE or ompF | -
Proton transport via diffusion (extracellular to periplasm) | H+ [extracellular space] <=> H+ [periplasm] | several | - | phoE or ompF or ompN or ompC | -
Hydrogen transport via diffusion (extracellular to periplasm) | Hydrogen [extracellular space] <=> Hydrogen [periplasm] | several | - | phoE or ompF or ompN or ompC | -
H2O transport via diffusion (extracellular to periplasm) | H2O [extracellular space] <=> H2O [periplasm] | several | - | ompL or spontaneous or ompG or ompA or ompC or phoE or ompN or ompF | -
1,5-Diaminopentane transport via diffusion (extracellular to periplasm) | 1,5-Diaminopentane [extracellular space] <=> 1,5-Diaminopentane [periplasm] | several | - | phoE or ompF or ompN or ompC | -
(S)-Propane-1,2-diol transport via diffusion (extracellular to periplasm) | (S)-Propane-1,2-diol [extracellular space] <=> (S)-Propane-1,2-diol [periplasm] | several | - | phoE or ompF or ompN or ompC | -
2-dehydro-3-deoxy-D-gluconate transport via diffusion (extracellular to periplasm) | 2-Dehydro-3-deoxy-D-gluconate [extracellular space] <=> 2-Dehydro-3-deoxy-D-gluconate [periplasm] | several | - | phoE or ompF or ompN or ompC | -
D-galacturonate transport via diffusion (extracellular to periplasm) | D-Galacturonate [extracellular space] <=> D-Galacturonate [periplasm] | several | - | phoE or ompF or ompN or ompC | -
D-galactose transport via diffusion (extracellular to periplasm) | D-Galactose [extracellular space] <=> D-Galactose [periplasm] | several | - | phoE or ompF or ompN or ompC | -
D-galactarte transport via diffusion (extracellular to periplasm) | D-Galactarate [extracellular space] <=> D-Galactarate [periplasm] | several | - | phoE or ompF or ompN or ompC | -
D-galactonate transport via diffusion (extracellular to periplasm) | D-Galactonate [extracellular space] <=> D-Galactonate [periplasm] | several | - | phoE or ompF or ompN or ompC | -
Galactitol transport via diffusion (extracellular to periplasm) | Galactitol [extracellular space] <=> Galactitol [periplasm] | several | - | phoE or ompF or ompN or ompC | -
D-glucosamine transport via diffusion (extracellular to periplasm) | D-Glucosamine [extracellular space] <=> D-Glucosamine [periplasm] | several | - | phoE or ompF or ompN or ompC | -
Gamma-butyrobetaine transport via diffusion (extracellular to periplasm) | Gamma-butyrobetaine [extracellular space] <=> Gamma-butyrobetaine [periplasm] | several | - | phoE or ompF or ompN or ompC | -
Indole transport via diffusion (extracellular to periplasm) | Indole [extracellular space] <=> Indole [periplasm] | several | - | phoE or ompF or ompN or ompC | -
L-lactate transport via diffusion (extracellular to periplasm) | L-Lactate [extracellular space] <=> L-Lactate [periplasm] | several | - | ompF or ompN or ompC or phoE | -
L-histidine transport via diffusion (extracellular to periplasm) | L-Histidine [extracellular space] <=> L-Histidine [periplasm] | several | - | phoE or ompF or ompN or ompC | -
Hexanoate transport via diffusion (extracellular to periplasm) | Hexanoate (n-C6:0) [extracellular space] <=> Hexanoate (n-C6:0) [periplasm] | several | - | phoE or ompF or ompN or ompC | -
Hypoxanthine transport via diffusion (extracellular to periplasm) | Hypoxanthine [extracellular space] <=> Hypoxanthine [periplasm] | several | - | ompC or phoE or ompF or ompN | -
L-idonate transport via diffusion (extracellular to periplasm) | L-Idonate [extracellular space] <=> L-Idonate [periplasm] | several | - | phoE or ompF or ompN or ompC | -
L-isoleucine transport via diffusion (extracellular to periplasm) | L-Isoleucine [extracellular space] <=> L-Isoleucine [periplasm] | several | - | phoE or ompF or ompN or ompC | -
Inositol transport via diffusion (extracellular to periplasm) | Myo-Inositol [extracellular space] <=> Myo-Inositol [periplasm] | several | - | phoE or ompF or ompN or ompC | -
Potassium transport via diffusion (extracellular to periplasm) | Potassium [extracellular space] <=> Potassium [periplasm] | several | - | phoE or ompF or ompN or ompC | -
D-glucarate transport via diffusion (extracellular to periplasm) | D-Glucarate [extracellular space] <=> D-Glucarate [periplasm] | several | - | phoE or ompF or ompN or ompC | -
D-gluconate transport via diffusion (extracellular to periplasm) | D-Gluconate [extracellular space] <=> D-Gluconate [periplasm] | several | - | phoE or ompF or ompN or ompC | -
D-glucuronat transport via diffusion (extracellular to periplasm) | D-Glucuronate [extracellular space] <=> D-Glucuronate [periplasm] | several | - | phoE or ompF or ompN or ompC | -
L-glutamine transport via diffusion (extracellular to periplasm) | L-Glutamine [extracellular space] <=> L-Glutamine [periplasm] | several | - | ompF or ompN or ompC or phoE | -
Oxygen transport via diffusion (extracellular to periplasm) | O2 [extracellular space] <=> O2 [periplasm] | several | - | phoE or ompF or ompN or ompC | -
Octanoate transport via diffusion (extracellular to periplasm) | Octanoate (n-C8:0) [extracellular space] <=> Octanoate (n-C8:0) [periplasm] | several | - | phoE or ompF or ompN or ompC | -
D-lactate transport via diffusion (extracellular to periplasm) | D-Lactate [extracellular space] <=> D-Lactate [periplasm] | several | - | phoE or ompF or ompN or ompC | -
Ornithine transport via diffusion (extracellular to periplasm) | Ornithine [extracellular space] <=> Ornithine [periplasm] | several | - | phoE or ompF or ompN or ompC | -
Fructoselysine transporter via diffusion (extracellular) | Fructoselysine [extracellular space] <=> Fructoselysine [periplasm] | several | - | phoE or ompF or ompN or ompC | -
Glucose transport via diffusion (extracellular to periplasm) | D-Glucose [extracellular space] => D-Glucose [periplasm] | several | - | lamB | -
L-aspartate transport via diffusion (extracellular to periplasm) | L-Aspartate [extracellular space] <=> L-Aspartate [periplasm] | several | - | phoE or ompF or ompN or ompC | -
L-phenylalanine transport via diffusion (extracellular to periplasm) | L-Phenylalanine [extracellular space] <=> L-Phenylalanine [periplasm] | several | - | phoE or ompF or ompN or ompC | -
Phosphate transport via diffusion (extracellular to periplasm) | Phosphate [extracellular space] <=> Phosphate [periplasm] | several | - | phoE or ompF or ompN or ompC | -
L-rhamnose transport via diffusion (extracellular to periplasm) | L-Rhamnose [extracellular space] <=> L-Rhamnose [periplasm] | several | - | phoE or ompC or ompF or ompN | -
Lactose transport via diffusion (extracellular to periplasm) | Lactose [extracellular space] <=> Lactose [periplasm] | several | - | phoE or ompF or ompN or ompC | -
L-leucine transport via diffusion (extracellular to periplasm) | L-Leucine [extracellular space] <=> L-Leucine [periplasm] | several | - | phoE or ompF or ompN or ompC | -
L-lysine transport via diffusion (extracellular to periplasm) | L-Lysine [extracellular space] <=> L-Lysine [periplasm] | several | - | phoE or ompF or ompN or ompC | -
L-Lyxose transport via diffusion (extracellular to periplasm) | L-Lyxose [extracellular space] <=> L-Lyxose [periplasm] | several | - | phoE or ompF or ompN or ompC | -
D-mannose transport via diffusion (extracellular to periplasm) | D-Mannose [extracellular space] <=> D-Mannose [periplasm] | several | - | phoE or ompF or ompN or ompC | -
Mannose 6-phosphate transport via diffusion (extracellular to periplasm) | D-Mannose 6-phosphate [extracellular space] <=> D-Mannose 6-phosphate [periplasm] | several | - | ompC or phoE or ompF or ompN | -
Melibiose transport via diffusion (extracellular to periplasm) | Melibiose [extracellular space] <=> Melibiose [periplasm] | several | - | phoE or ompF or ompN or ompC | -
Dimethyl sulfoxide transport via diffusion (extracellular to periplasm) | Dimethyl sulfoxide [extracellular space] <=> Dimethyl sulfoxide [periplasm] | several | - | phoE or ompF or ompN or ompC | -
D-fructose transport via diffusion (extracellular to periplasm) | D-Fructose [extracellular space] <=> D-Fructose [periplasm] | several | - | phoE or ompF or ompN or ompC | -
L-fucose transport via diffusion (extracellular to periplasm) | L-Fucose [extracellular space] <=> L-Fucose [periplasm] | several | - | phoE or ompF or ompN or ompC | -
Fumarate transport via diffusion (extracellular to periplasm) | Fumarate [extracellular space] <=> Fumarate [periplasm] | several | - | phoE or ompF or ompN or ompC | -
Iron (II) transport via diffusion (extracellular to periplasm) | Fe2+ [extracellular space] <=> Fe2+ [periplasm] | several | - | ompN or ompC or phoE or ompF | -
NMN transport via diffusion (extracellular to periplasm) | NMN [extracellular space] <=> NMN [periplasm] | several | - | phoE or ompF or ompN or ompC | -
Nitrite transport via diffusion (extracellular to periplasm) | Nitrite [extracellular space] <=> Nitrite [periplasm] | several | - | phoE or ompF or ompN or ompC | -
23cAMP transport via diffusion (extracellular to periplasm) | 2',3'-Cyclic AMP [extracellular space] <=> 2',3'-Cyclic AMP [periplasm] | several | - | phoE or ompF or ompN or ompC | -
23cCMP transport via diffusion (extracellular to periplasm) | 2',3'-Cyclic CMP [extracellular space] <=> 2',3'-Cyclic CMP [periplasm] | several | - | phoE or ompF or ompN or ompC | -
23cUMP transport via diffusion (extracellular to periplasm) | 2',3'-Cyclic UMP [extracellular space] <=> 2',3'-Cyclic UMP [periplasm] | several | - | phoE or ompF or ompN or ompC | -
23cGMP transport via diffusion (extracellular to periplasm) | 2',3'-Cyclic GMP [extracellular space] <=> 2',3'-Cyclic GMP [periplasm] | several | - | phoE or ompF or ompN or ompC | -
3AMP transport via diffusion (extracellular to periplasm) | 3 AMP [extracellular space] <=> 3 AMP [periplasm] | several | - | phoE or ompF or ompN or ompC | -
3CMP transport via diffusion (extracellular to periplasm) | 3 CMP [extracellular space] <=> 3 CMP [periplasm] | several | - | phoE or ompF or ompN or ompC | -
GDP transport via diffusion (extracellular to periplasm) | GDP [extracellular space] <=> GDP [periplasm] | several | - | ompF or ompN or ompC or phoE | -
Trimethylamine transport via diffusion (extracellular to periplasm) | Trimethylamine [extracellular space] <=> Trimethylamine [periplasm] | several | - | phoE or ompF or ompN or ompC | -
Trimethylamine N-oxide transport via diffusion (extracellular to periplasm) | Trimethylamine N-oxide [extracellular space] <=> Trimethylamine N-oxide [periplasm] | several | - | phoE or ompF or ompN or ompC | -
Trehalose transport via diffusion (extracellular to periplasm) | Trehalose [extracellular space] <=> Trehalose [periplasm] | several | - | phoE or ompF or ompN or ompC | -
L-tryptophan transport via diffusion (extracellular to periplasm) | L-Tryptophan [extracellular space] <=> L-Tryptophan [periplasm] | several | - | phoE or ompF or ompN or ompC | -
Pantothenate transport via diffusion (extracellular to periplasm) | (R)-Pantothenate [extracellular space] <=> (R)-Pantothenate [periplasm] | several | - | phoE or ompF or ompN or ompC | -
Thiosulfate transport via diffusion (extracellular to periplasm) | Thiosulfate [extracellular space] <=> Thiosulfate [periplasm] | several | - | phoE or ompF or ompN or ompC | -
L-tyrosine transport via diffusion (extracellular to periplasm) | L-Tyrosine [extracellular space] <=> L-Tyrosine [periplasm] | several | - | phoE or ompF or ompN or ompC | -
Uracil transport via diffusion (extracellular to periplasm) | Uracil [extracellular space] <=> Uracil [periplasm] | several | - | phoE or ompF or ompN or ompC | -
Urea transport via diffusion (extracellular to periplasm) | Urea [extracellular space] <=> Urea [periplasm] | several | - | phoE or ompF or ompN or ompC | -
Ethanesulfonate transport via diffusion (extracellular to periplasm) | Ethanesulfonate [extracellular space] <=> Ethanesulfonate [periplasm] | several | - | phoE or ompF or ompN or ompC | -
Butanesulfonate transport via diffusion (extracellular to periplasm) | Butanesulfonate [extracellular space] <=> Butanesulfonate [periplasm] | several | - | phoE or ompF or ompN or ompC | -
Lipoate transport via diffusion (extracellular to periplasm) | Lipoate [extracellular space] <=> Lipoate [periplasm] | several | - | ompN or ompC or ompF or phoE | -
L-valine transport via diffusion (extracellular to periplasm) | L-Valine [extracellular space] <=> L-Valine [periplasm] | several | - | phoE or ompF or ompN or ompC | -
Xanthine transport via diffusion (extracellular to periplasm) | Xanthine [extracellular space] <=> Xanthine [periplasm] | several | - | phoE or ompF or ompN or ompC | -
D-xylose transport via diffusion (extracellular to periplasm) | D-Xylose [extracellular space] <=> D-Xylose [periplasm] | several | - | phoE or ompF or ompN or ompC | -
3-phenylpropionate transport via diffusion (extracellular to periplasm) | Phenylpropanoate [extracellular space] <=> Phenylpropanoate [periplasm] | several | - | phoE or ompF or ompN or ompC | -
4-aminobutyrate transport via diffusion (extracellular to periplasm) | 4-Aminobutanoate [extracellular space] <=> 4-Aminobutanoate [periplasm] | several | - | phoE or ompF or ompN or ompC | -
Phosphonate transport via diffusion (extracellular to periplasm) | Phosphonate [extracellular space] <=> Phosphonate [periplasm] | several | - | phoE or ompF or ompN or ompC | -
Beta D-galactose transport via diffusion (extracellular to periplasm) | Beta D-Galactose [extracellular space] <=> Beta D-Galactose [periplasm] | several | - | ompC or phoE or ompF or ompN | -
Putrescine transport via diffusion (extracellular to periplasm) | Putrescine [extracellular space] <=> Putrescine [periplasm] | several | - | phoE or ompF or ompN or ompC | -
Pyruvate transport via diffusion (extracellular to periplasm) | Pyruvate [extracellular space] <=> Pyruvate [periplasm] | several | - | phoE or ompF or ompN or ompC | -
Sulfoaceate transport via diffusion (extracellular to periplasm) | Sulfoacetate [extracellular space] <=> Sulfoacetate [periplasm] | several | - | ompN or ompC or phoE or ompF | -
D-serine transport via diffusion (extracellular to periplasm) | D-Serine [extracellular space] <=> D-Serine [periplasm] | several | - | phoE or ompF or ompN or ompC | -
L-serine transport via diffusion (extracellular to periplasm) | L-Serine [extracellular space] <=> L-Serine [periplasm] | several | - | phoE or ompF or ompN or ompC | -
Nitric oxide transport via diffusion (extracellular to periplasm) | Nitric oxide [extracellular space] <=> Nitric oxide [periplasm] | several | - | phoE or ompF or ompN or ompC | -
Nitrious oxide transport via diffusion (extracellular to periplasm) | Nitrous oxide [extracellular space] <=> Nitrous oxide [periplasm] | several | - | phoE or ompF or ompN or ompC | -
Phenethylamine transport via diffusion (extracellular to periplasm) | Phenethylamine [extracellular space] <=> Phenethylamine [periplasm] | several | - | phoE or ompF or ompN or ompC | -
Phenethylacetaldehyde transport via diffusion (extracellular to periplasm) | Phenylacetaldehyde [extracellular space] <=> Phenylacetaldehyde [periplasm] | several | - | phoE or ompF or ompN or ompC | -
N-acetyl-D-galactosamine 1-phosphate transport via diffusion (extracellular to periplasm) | N-Acetyl-D-galactosamine 1-phosphate [extracellular space] <=> N-Acetyl-D-galactosamine 1-phosphate [periplasm] | several | - | phoE or ompF or ompN or ompC | -
N-acetyl-D-galactosamine transport via diffusion (extracellular to periplasm) | N-Acetyl-D-galactosamine [extracellular space] <=> N-Acetyl-D-galactosamine [periplasm] | several | - | phoE or ompF or ompN or ompC | -
D-glucuronate 1-phosphate transport via diffusion (extracellular to periplasm) | D-Glucuronate 1-phosphate [extracellular space] <=> D-Glucuronate 1-phosphate [periplasm] | several | - | phoE or ompF or ompN or ompC | -
UDP-D-glucuronate transport via diffusion (extracellular to periplasm) | UDP-D-glucuronate [extracellular space] <=> UDP-D-glucuronate [periplasm] | several | - | phoE or ompF or ompN or ompC | -
Isethionate transport via diffusion (extracellular to periplasm) | Isethionic acid [extracellular space] <=> Isethionic acid [periplasm] | several | - | phoE or ompF or ompN or ompC | -
UDPglucose transport via diffusion (extracellular to periplasm) | UDPglucose [extracellular space] <=> UDPglucose [periplasm] | several | - | phoE or ompF or ompN or ompC | -
UDPgalactose transport via diffusion (extracellular to periplasm) | UDPgalactose [extracellular space] <=> UDPgalactose [periplasm] | several | - | ompF or ompN or ompC or phoE | -
N-acetyl-D-glucosamine 1-phosphate transport via diffusion (extracellular to periplasm) | N-Acetyl-D-glucosamine 1-phosphate [extracellular space] <=> N-Acetyl-D-glucosamine 1-phosphate [periplasm] | several | - | phoE or ompF or ompN or ompC | -
UDP-N-acetyl-D-glucosamine transport via diffusion (extracellular to periplasm) | UDP-N-acetyl-D-glucosamine [extracellular space] <=> UDP-N-acetyl-D-glucosamine [periplasm] | several | - | phoE or ompF or ompN or ompC | -
UDP-N-acetyl-D-galactosamine transport via diffusion (extracellular to periplasm) | UDP-N-acetyl-D-galactosamine [extracellular space] <=> UDP-N-acetyl-D-galactosamine [periplasm] | several | - | phoE or ompF or ompN or ompC | -
Cyanide transport via diffusion (extracellular to periplasm) | Hydrogen cyanide [extracellular space] <=> Hydrogen cyanide [periplasm] | several | - | phoE or ompF or ompN or ompC | -
Sulfite transport via diffusion (extracellular to periplasm) | Sulfite [extracellular space] <=> Sulfite [periplasm] | several | - | phoE or ompF or ompN or ompC | -
Thiocyanate transport via diffusion (extracellular to periplasm) | Thiocyanate [extracellular space] <=> Thiocyanate [periplasm] | several | - | phoE or ompF or ompN or ompC | -
L-methionine S-oxide diffusion (extracellular) | L-Methionine Sulfoxide [extracellular space] <=> L-Methionine Sulfoxide [periplasm] | several | - | phoE or ompF or ompN or ompC | -
L-methionine R-oxide diffusion (extracellular) | L-methionine-R-sulfoxide [extracellular space] <=> L-methionine-R-sulfoxide [periplasm] | several | - | phoE or ompF or ompN or ompC | -
3UMP transport via diffusion (extracellular to periplasm) | 3 UMP [extracellular space] <=> 3 UMP [periplasm] | several | - | phoE or ompF or ompN or ompC | -
Methanesulfonate transport via diffusion (extracellular to periplasm) | Methanesulfonate [extracellular space] <=> Methanesulfonate [periplasm] | several | - | phoE or ompF or ompN or ompC | -
3GMP transport via diffusion (extracellular to periplasm) | Guanosine 3 phosphate [extracellular space] <=> Guanosine 3 phosphate [periplasm] | several | - | phoE or ompF or ompN or ompC | -
Sulfate transport via diffusion (extracellular to periplasm) | Sulfate [extracellular space] <=> Sulfate [periplasm] | several | - | phoE or ompF or ompN or ompC | -
Dopamine transport via diffusion (extracellular to periplasm) | Dopamine [extracellular space] <=> Dopamine [periplasm] | several | - | phoE or ompF or ompN or ompC | -
4-hydroxyphenylacetaldehyde transport via diffusion (extracellular to periplasm) | 4-Hydroxyphenylacetaldehyde [extracellular space] <=> 4-Hydroxyphenylacetaldehyde [periplasm] | several | - | phoE or ompF or ompN or ompC | -
Spermidine transport via diffusion (extracellular to periplasm) | Spermidine [extracellular space] <=> Spermidine [periplasm] | several | - | ompC or phoE or ompF or ompN | -
Ethanolamine transport via diffusion (extracellular) | Ethanolamine [extracellular space] <=> Ethanolamine [periplasm] | several | - | phoE or ompF or ompN or ompC | -
Glycerophosphserine transport via diffusion (extracellular to periplasm) | Glycerophosphoserine [extracellular space] <=> Glycerophosphoserine [periplasm] | several | - | phoE or ompF or ompN or ompC | -
Succinate transport via diffusion (extracellular to periplasm) | Succinate [extracellular space] <=> Succinate [periplasm] | several | - | phoE or ompF or ompN or ompC | -
Sucrose transport transport via diffusion (extracellular to periplasm) | Sucrose [extracellular space] <=> Sucrose [periplasm] | several | - | phoE or ompF or ompN or ompC | -
Glycerol-2-phosphate transport via diffusion (extracellular to periplasm) | Glycerol 2-phosphate [extracellular space] <=> Glycerol 2-phosphate [periplasm] | several | - | phoE or ompF or ompN or ompC | -
Phospho-L-serine transport via diffusion (extracellular to periplasm) | O-Phospho-L-serine [extracellular space] <=> O-Phospho-L-serine [periplasm] | several | - | phoE or ompF or ompN or ompC | -
Tartrate transport via diffusion (extracellular to periplasm) | L-tartrate [extracellular space] <=> L-tartrate [periplasm] | several | - | phoE or ompF or ompN or ompC | -
Ribose 5-phosphate transport via diffusion (extracellular to periplasm) | Alpha-D-Ribose 5-phosphate [extracellular space] <=> Alpha-D-Ribose 5-phosphate [periplasm] | several | - | phoE or ompF or ompN or ompC | -
Phospho-L-threonine transport via diffusion (extracellular to periplasm) | L-Threonine O-3-phosphate [extracellular space] <=> L-Threonine O-3-phosphate [periplasm] | several | - | phoE or ompF or ompN or ompC | -
Phopho-L-tyrosine transport via diffusion (extracellular to periplasm) | Phosphotyrosine [extracellular space] <=> Phosphotyrosine [periplasm] | several | - | phoE or ompF or ompN or ompC | -
Taurine transport via diffusion (extracellular to periplasm) | Taurine [extracellular space] <=> Taurine [periplasm] | several | - | phoE or ompF or ompN or ompC | -
L-threonine transport via diffusion (extracellular to periplasm) | L-Threonine [extracellular space] <=> L-Threonine [periplasm] | several | - | phoE or ompF or ompN or ompC | -
Thymidine transport via diffusion (extracellular to periplasm) | Thymidine [extracellular space] <=> Thymidine [periplasm] | several | - | phoE or ompF or ompN or ompC | -
Citrate transport via diffusion (extracellular to periplasm) | Citrate [extracellular space] <=> Citrate [periplasm] | several | - | phoE or ompF or ompN or ompC | -
N-Acetyl-D-glucosamine transport via diffusion (extracellular to periplasm) | N-Acetyl-D-glucosamine [extracellular space] <=> N-Acetyl-D-glucosamine [periplasm] | several | - | phoE or ompF or ompN or ompC | -
D-methionine transport via diffusion (extracellular to periplasm) | D-Methionine [extracellular space] <=> D-Methionine [periplasm] | several | - | phoE or ompF or ompN or ompC | -